AGORA2 Escherichia coli 2854350: Urea cycle
Organism: Escherichia coli 2854350
9 reactions and 19 genes.

1. N-acetylglutamate synthase (ACGS), EC 2.3.1.1
   Acetyl-CoA + L-glutamate -> N-acetyl-L-glutamate(2-) + CoA + H+  (cytosol)
   Genes: 1125636.3.3328_1.peg

2. Acetylornithine deacetylase, reversible (ACODAr), EC 3.5.1.14, 3.5.1.16
   N(2)-acetyl-L-ornithine + H2O <-> Acetate + Ornithine  (cytosol)
   Genes: 1125636.3.1771_14.peg or 1125636.3.2207_10.peg or 1125636.3.3160_14.peg or 1125636.3.3845_8.peg

3. Glycine Amidinotransferase, Cytosolic (GLYAMDTRc), EC 2.1.4.1
   L-arginine + Glycine <-> guanidinoacetic acid + Ornithine  (cytosol)
   Genes: EC2854350_RS15275 or EC2854350_RS06495 or EC2854350_RS23115 or EC2854350_RS01635

4. ornithine carbamoyltransferase (OCBT), EC 2.1.3.3
   Carbamoyl phosphate + Ornithine <-> L-citrulline + H+ + phosphate  (cytosol)
   Genes: 1125636.3.4819_21.peg

5. Ornithine Decarboxylase (ORNDC), EC 4.1.1.17
   H+ + Ornithine -> CO2 + Putrescine  (cytosol)
   Genes: (WP_000839757.1 or WP_001297242.1 or EC2854350_RS05020 or EC2854350_RS18075) or (WP_001507868.1 or EC2854350_RS17335)

6. Spermidine Synthase (SPMS), EC 2.5.1.16
   S-Adenosylmethioninamine + Putrescine -> 5-Methylthioadenosine + H+ + Spermidine  (cytosol)
   Genes: EC2854350_RS02220

7. N-acetyl-g-glutamyl-phosphate reductase (AGPR), EC 1.2.1.38
   2-acetamido-5-oxopentanoate + NADP+ + phosphate <-> N-acetyl-L-gamma-glutamyl phosphate(3-) + H+ + NADPH  (cytosol)
   Genes: 1125636.3.4506.peg

8. L-Glutamate 5-Semialdehyde Dehydratase (Spontaneous) (G5SADs)
   L-Glutamate 5-semialdehyde -> 1-Pyrroline-5-carboxylate + H2O + H+  (cytosol)

9. L-Glutamine:Pyruvate Aminotransferase (r0156), EC 2.6.1.15
   L-glutamine + Pyruvate -> 2-oxoglutaramate + L-alanine  (cytosol)
   Genes: WP_000069228.1

Genes: 1125636.3.3328_1.peg, 1125636.3.1771_14.peg, 1125636.3.2207_10.peg, 1125636.3.3160_14.peg, 1125636.3.3845_8.peg, 1125636.3.4506.peg, EC2854350_RS15275, EC2854350_RS06495, EC2854350_RS23115, EC2854350_RS01635, 1125636.3.4819_21.peg, WP_000839757.1, WP_001297242.1, EC2854350_RS05020, EC2854350_RS18075, WP_001507868.1, EC2854350_RS17335, EC2854350_RS02220, WP_000069228.1